One subsystem of Salinibacter_ruber_DSM_13855_SEED_model (yw595/SEED), a genome-scale metabolic model of Salinibacter ruber DSM 13855: 3 reactions and 2 genes.

- NADH + H+ + 2-C-methyl-D-erythritol2-4-cyclodiphosphate → H2O + NAD + 1-Hydroxy-2-methyl-2-butenyl 4-diphosphate in the cytosol. MECDPDH, encoded by peg.631.
- NADH + H+ + 1-Hydroxy-2-methyl-2-butenyl 4-diphosphate → H2O + NAD + Isopentenyldiphosphate in the cytosol. 1-hydroxy-2-methyl-2-(E)-butenyl 4-diphosphate reductase (ipdp) (EC 1.17.1.2), encoded by peg.1777.
- NADH + H+ + 1-Hydroxy-2-methyl-2-butenyl 4-diphosphate → H2O + NAD + DMAPP in the cytosol. 1-hydroxy-2-methyl-2-(E)-butenyl 4-diphosphate reductase (dmpp) (EC 1.17.1.2), encoded by peg.1777.

Subsystem: Isoprenoid Biosynthesis